P1_F12 (Mvgnu/glyclact): Cell Envelope Biosynthesis, Cellulose Metabolism
Organism: an organism or community that the file does not name
3 reactions and 1 gene.
The model file names no subsystems; reactions are grouped by the subsystem or pathway that their identifiers have in BiGG, VMH, KEGG or MetaCyc, so a group may be only a fragment of its pathway.

1. Cellulose synthase  UDP forming (CELLS)
   H2O [cytosol] + 4 UDPglucose [cytosol] -> Cellulose (n=4 repeating units) [periplasm] + 4 H+ [cytosol] + 4 UDP [cytosol]
   Genes: BPNFEDHH_01069

2. Endo 1 4 D glucanase cellolose (CELASEpp)
   Cellulose (n=4 repeating units) + H2O -> 2 Cellobiose  (periplasm)

3. Beta glucosidase  periplasmic (BGLApp)
   Cellobiose + H2O -> 2 D-Glucose  (periplasm)